KBase model GCF_000092045.1: Pentose and glucuronate interconversions
Organism: Rhizobium etli CFN 42
12 reactions and 20 genes.
The model file names no subsystems; reactions are grouped by the subsystem or pathway that their identifiers have in BiGG, VMH, KEGG or MetaCyc, so a group may be only a fragment of its pathway.

- NAD + Xylitol <=> NADH + H+ + D-Lyxulose in the cytosol. Xylitol:NAD+ 2-oxidoreductase (D-xylulose-forming) (EC 1.1.1.9), encoded by RHE_RS25425 and RHE_RS24955.
- ATP + D-Lyxulose <=> ADP + H+ + D-Xylulose5-phosphate in the cytosol. ATP:D-xylulose 5-phosphotransferase (EC 2.7.1.17), encoded by RHE_RS21200 and RHE_RS18660.
- Xylose <=> D-Lyxulose in the cytosol. D-xylose aldose-ketose-isomerase (EC 5.3.1.5), encoded by RHE_RS18655.
- UTP + Glucose-1-phosphate <=> PPi + UDP-glucose in the cytosol. UTP:alpha-D-glucose-1-phosphate uridylyltransferase (EC 2.7.7.9), encoded by RHE_RS18200.
- D-Galacturonate <=> D-Tagaturonate in the cytosol. D-Galacturonate aldose-ketose-isomerase (EC 5.3.1.12), encoded by RHE_RS00460.
- D-Xylonate => H2O + 2-Dehydro-3-deoxy-D-xylonate in the cytosol. D-Xylonate hydro-lyase (EC 4.2.1.82), encoded by RHE_RS17115.
- H2O + NADP + 2,5-Dioxopentanoate => NADPH + 2-Oxoglutarate + 2 H+ in the cytosol. 2,5-dioxopentanoate:NADP+ 5-oxidoreductase (EC 1.2.1.26, 1.2.1.3), encoded by RHE_RS29210 and RHE_RS10985.
- NAD + D-Mannonate <=> NADH + H+ + D-Fructuronate in the cytosol. D-Mannonate:NAD+ 5-oxidoreductase (EC 1.1.1.57), encoded by RHE_RS00455.
- Glucuronate <=> D-Fructuronate in the cytosol. D-glucuronate aldose-ketose-isomerase (EC 5.3.1.12), encoded by RHE_RS00460.
- D-Mannonate => H2O + 2-keto-3-deoxygluconate in the cytosol. D-mannonate hydro-lyase (EC 4.2.1.8), encoded by RHE_RS22025 and RHE_RS10540.
- NAD + Ribitol <=> NADH + H+ + D-Ribulose in the cytosol. Ribitol:NAD+ 2-oxidoreductase (EC 1.1.1.56), encoded by RHE_RS23975 and RHE_RS26445 and RHE_RS21225 and RHE_RS24940 and RHE_RS23980.
- ATP + D-Ribulose <=> ADP + H+ + D-Ribulose5-phosphate in the cytosol. ATP:D-ribulose 5-phosphotransferase (EC 2.7.1.16, 2.7.1.47), encoded by RHE_RS14065 and RHE_RS18800.

Genes: RHE_RS25425, RHE_RS24955, RHE_RS21200, RHE_RS18660, RHE_RS14065, RHE_RS18800, RHE_RS18655, RHE_RS18200, RHE_RS00460, RHE_RS17115, RHE_RS29210, RHE_RS10985, RHE_RS00455, RHE_RS22025, RHE_RS10540, RHE_RS23975, RHE_RS26445, RHE_RS21225, RHE_RS24940, RHE_RS23980